Lactobacillus plantarum strain LP2 (Tjmoutinho/Lactobacillus): Ubiquinone and other terpenoid-quinone biosynthesis
Organism: Lactiplantibacillus plantarum
7 reactions and 8 genes.
The model file names no subsystems; reactions are grouped by the subsystem or pathway that their identifiers have in BiGG, VMH, KEGG or MetaCyc, so a group may be only a fragment of its pathway.

1. L-Tyrosine:2-oxoglutarate aminotransferase (rxn00527_c), EC 2.6.1.1, 2.6.1.5, 2.6.1.57
   2-Oxoglutarate + L-Tyrosine ⇌ L-Glutamate + p-hydroxyphenylpyruvate  (cytosol)
   Genes: (1590_._467_._peg_._1085 or 1590_._467_._peg_._1176 or 1590_._467_._peg_._1178 or 1590_._467_._peg_._1446 or 1590_._467_._peg_._2331 or 1590_._467_._peg_._2332 or 1590_._467_._peg_._707) or 1590_._467_._peg_._2226

2. S-adenosyl-L-methionine:3-(all-trans-octaprenyl)benzene-1,2-diol 2-O-methyltransferase (rxn03395_c), EC 2.1.1.222
   S-Adenosyl-L-methionine + 2-Octaprenyl-6-hydroxyphenol → S-Adenosyl-homocysteine + H+ + 2-Octaprenyl-6-methoxyphenol  (cytosol)

3. all-trans-octaprenyl-diphosphate:4-hydroxybenzoate 3-octaprenyltransferase (rxn03893_c), EC 2.5.1.-, 2.5.1.39
   4-Hydroxybenzoate + Farnesylfarnesylgeraniol → PPi + H+ + 3-Octaprenyl-4-hydroxybenzoate  (cytosol)

4. 3-octaprenyl-4-hydroxybenzoate carboxy-lyase (rxn03393_c), EC 4.1.1.-
   H+ + 3-Octaprenyl-4-hydroxybenzoate → CO2 + 2-Octaprenylphenol  (cytosol)

5. rxn03397_c, EC 2.1.1.201
   S-Adenosyl-L-methionine + 2-Octaprenyl-6-methoxy-1,4-benzoquinone → S-Adenosyl-homocysteine + H+ + 2-Octaprenyl-3-methyl-6-methoxy-1,4-benzoquinone  (cytosol)

6. 2-Octaprenyl-3-methyl-6-methoxy-1,4-benzoquinone ,NADPH2:oxygen oxidoreductase (rxn04139_c), EC 1.14.13.-
   NADPH + O2 + H+ + 2-Octaprenyl-3-methyl-6-methoxy-1,4-benzoquinone → H2O + NADP + 2-Octaprenyl-3-methyl-5-hydroxy-6-methoxy-1,4-benzoquinone  (cytosol)

7. 3-demethylubiquinone-9 3-o-methyltransferase (rxn11946_c), EC 2.1.1.64
   S-Adenosyl-L-methionine + 2-Octaprenyl-3-methyl-5-hydroxy-6-methoxy-1,4-benzoquinone → S-Adenosyl-homocysteine + H+ + Ubiquinone-8  (cytosol)

Genes: 1590_._467_._peg_._1085, 1590_._467_._peg_._1176, 1590_._467_._peg_._1178, 1590_._467_._peg_._1446, 1590_._467_._peg_._2331, 1590_._467_._peg_._2332, 1590_._467_._peg_._707, 1590_._467_._peg_._2226